Transport, periplasmatic in Escherichia coli KTE42 (part 5 of 6)
Subsystem of AGORA2 Escherichia coli KTE42, a genome-scale metabolic model of Escherichia coli KTE42, version 2.01. It holds 1161 reactions.

reaction | equation | compartment | EC | gene rule | PMID
Mn2+ diffusion extracellular to periplasm | Mn2+ [extracellular space] ⇌ Mn2+ [periplasm] | several | - | - | -
manganese transport in via proton symport, periplasmatic | H+ [periplasm] + Mn2+ [periplasm] → H+ [cytosol] + Mn2+ [cytosol] | several | - | - | -
D-Mannitol diffusion extracellular to periplasm | D-Mannitol [extracellular space] ⇌ D-Mannitol [periplasm] | several | - | - | -
mannitol transport via PEP:Pyr PTS, periplasmatic | D-Mannitol [periplasm] + Phosphoenolpyruvate [cytosol] → D-Mannitol 1-phosphate [cytosol] + Pyruvate [cytosol] | several | - | - | -
3-(n-Morpholino)Propanesulfonic Acid diffusion extracellular to periplasm | 3-(n-Morpholino)Propanesulfonic Acid [extracellular space] ⇌ 3-(n-Morpholino)Propanesulfonic Acid [periplasm] | several | - | - | -
MOPS transport via ABC system, periplasmatic | ATP [cytosol] + H2O [cytosol] + 3-(n-Morpholino)Propanesulfonic Acid [periplasm] → ADP [cytosol] + H+ [cytosol] + 3-(n-Morpholino)Propanesulfonic Acid [cytosol] + phosphate [cytosol] | several | - | - | -
Menaquinone 7 secretion, periplasmatic | Menaquinone 7 [cytosol] → Menaquinone 7 [periplasm] | several | - | - | -
Menaquinone 7 diffusion extracellular to periplasm | Menaquinone 7 [extracellular space] ⇌ Menaquinone 7 [periplasm] | several | - | - | -
Morphine 3-Glucuronide diffusion extracellular to periplasm | Morphine 3-Glucuronide [extracellular space] ⇌ Morphine 3-Glucuronide [periplasm] | several | - | - | -
Glucuronate transport in via proton symport Morphine 3-Glucuronide, periplasmatic | H+ [periplasm] + Morphine 3-Glucuronide [periplasm] → H+ [cytosol] + Morphine 3-Glucuronide [cytosol] | several | - | - | -
Morphine 6-Glucuronide diffusion extracellular to periplasm | Morphine 6-Glucuronide [extracellular space] ⇌ Morphine 6-Glucuronide [periplasm] | several | - | - | -
Glucuronate transport in via proton symport Morphine 6-Glucuronide, periplasmatic | H+ [periplasm] + Morphine 6-Glucuronide [periplasm] → H+ [cytosol] + Morphine 6-Glucuronide [cytosol] | several | - | - | -
beta-glucuronidase reaction product export Morphine, periplasmatic | Morphine [cytosol] → Morphine [periplasm] | several | - | - | -
Morphine diffusion extracellular to periplasm | Morphine [extracellular space] ⇌ Morphine [periplasm] | several | - | - | -
methanesulfonate diffusion extracellular to periplasm | methanesulfonate [extracellular space] ⇌ methanesulfonate [periplasm] | several | - | - | -
methanesulfonate transport via ABC system (periplasm), periplasmatic | ATP [cytosol] + H2O [cytosol] + methanesulfonate [periplasm] → ADP [cytosol] + H+ [cytosol] + methanesulfonate [cytosol] + phosphate [cytosol] | several | - | - | -
Transport of Thf, Extracellular , periplasmatic | 5-Methyltetrahydrofolate [cytosol] → 5-Methyltetrahydrofolate [periplasm] | several | - | - | -
Metronidazole Beta-D-Glucuronide diffusion extracellular to periplasm | Metronidazole Beta-D-Glucuronide [extracellular space] ⇌ Metronidazole Beta-D-Glucuronide [periplasm] | several | - | - | -
Glucuronate transport in via proton symport Metronidazole Beta-D-Glucuronide, periplasmatic | H+ [periplasm] + Metronidazole Beta-D-Glucuronide [periplasm] → H+ [cytosol] + Metronidazole Beta-D-Glucuronide [cytosol] | several | - | - | -
beta-glucuronidase reaction product export Metronidazole, periplasmatic | Metronidazole [cytosol] → Metronidazole [periplasm] | several | - | - | -
Metronidazole diffusion extracellular to periplasm | Metronidazole [extracellular space] ⇌ Metronidazole [periplasm] | several | - | - | -
Sodium diffusion extracellular to periplasm | Sodium [extracellular space] ⇌ Sodium [periplasm] | several | - | - | -
Nicotinic acid transport by proton symport reversible, periplasmatic | H+ [cytosol] + Nicotinate [cytosol] ⇌ H+ [periplasm] + Nicotinate [periplasm] | several | - | - | -
Nicotinate diffusion extracellular to periplasm | Nicotinate [extracellular space] ⇌ Nicotinate [periplasm] | several | - | - | -
Sodium Proton Antiporter (H:Na Is 1:1), periplasmatic | H+ [periplasm] + Sodium [cytosol] ⇌ H+ [cytosol] + Sodium [periplasm] | several | - | - | -
Nicotinamide transport by proton symport reversible, periplasmatic | H+ [cytosol] + Nicotinamide [cytosol] ⇌ H+ [periplasm] + Nicotinamide [periplasm] | several | - | - | -
Nicotinamide diffusion extracellular to periplasm | Nicotinamide [extracellular space] ⇌ Nicotinamide [periplasm] | several | - | - | -
Nitrosochloramphenicol diffusion extracellular to periplasm | Nitrosochloramphenicol [extracellular space] ⇌ Nitrosochloramphenicol [periplasm] | several | - | - | -
Transport of Ammonium ion, periplasmatic | Ammonium [periplasm] ⇌ Ammonium [cytosol] | several | - | - | -
Ammonium diffusion extracellular to periplasm | Ammonium [extracellular space] ⇌ Ammonium [periplasm] | several | - | - | -
NMN diffusion extracellular to periplasm | NMN [extracellular space] ⇌ NMN [periplasm] | several | - | - | -
NMN permease, periplasmatic | NMN [periplasm] → NMN [cytosol] | several | - | - | -
Nitrite diffusion extracellular to periplasm | Nitrite [extracellular space] ⇌ Nitrite [periplasm] | several | - | - | -
nitrite transport in via proton symport, irreversible, periplasmatic | H+ [periplasm] + Nitrite [periplasm] → H+ [cytosol] + Nitrite [cytosol] | several | - | - | -
nitrate transport in via nitrite antiport, periplasmatic | Nitrite [cytosol] + Nitrate [periplasm] → Nitrite [periplasm] + Nitrate [cytosol] | several | - | - | -
Nitrate diffusion extracellular to periplasm | Nitrate [extracellular space] ⇌ Nitrate [periplasm] | several | - | - | -
nitrate transport via ABC system, periplasmatic | ATP [cytosol] + H2O [cytosol] + Nitrate [periplasm] → ADP [cytosol] + H+ [cytosol] + Nitrate [cytosol] + phosphate [cytosol] | several | 3.6.3.26 | - | -
Nisoldipine (M5) Glucuronide diffusion extracellular to periplasm | Nisoldipine (M5) Glucuronide [extracellular space] ⇌ Nisoldipine (M5) Glucuronide [periplasm] | several | - | - | -
Glucuronate transport in via proton symport Nisoldipine (M5) Glucuronide, periplasmatic | H+ [periplasm] + Nisoldipine (M5) Glucuronide [periplasm] → H+ [cytosol] + Nisoldipine (M5) Glucuronide [cytosol] | several | - | - | -
beta-glucuronidase reaction product export Nisoldipine (M5), periplasmatic | Nisoldipine (M5) [cytosol] → Nisoldipine (M5) [periplasm] | several | - | - | -
Nisoldipine (M5) diffusion extracellular to periplasm | Nisoldipine (M5) [extracellular space] ⇌ Nisoldipine (M5) [periplasm] | several | - | - | -
Norverapamil Glucuronide diffusion extracellular to periplasm | Norverapamil Glucuronide [extracellular space] ⇌ Norverapamil Glucuronide [periplasm] | several | - | - | -
Glucuronate transport in via proton symport Norverapamil Glucuronide, periplasmatic | H+ [periplasm] + Norverapamil Glucuronide [periplasm] → H+ [cytosol] + Norverapamil Glucuronide [cytosol] | several | - | - | -
Norverapamil diffusion extracellular to periplasm | Norverapamil [extracellular space] ⇌ Norverapamil [periplasm] | several | - | - | -
Nitrazepam, Benzalin, Neozepam diffusion extracellular to periplasm | Nitrazepam, Benzalin, Neozepam [extracellular space] ⇌ Nitrazepam, Benzalin, Neozepam [periplasm] | several | - | - | -
N-Hydroxylated Phenacetin Glucuronide diffusion extracellular to periplasm | N-Hydroxylated Phenacetin Glucuronide [extracellular space] ⇌ N-Hydroxylated Phenacetin Glucuronide [periplasm] | several | - | - | -
Glucuronate transport in via proton symport N-Hydroxylated Phenacetin Glucuronide, periplasmatic | N-Hydroxylated Phenacetin Glucuronide [periplasm] + H+ [periplasm] → N-Hydroxylated Phenacetin Glucuronide [cytosol] + H+ [cytosol] | several | - | - | -
beta-glucuronidase reaction product export N-Hydroxylated Phenacetin, periplasmatic | N-Hydroxylated Phenacetin [cytosol] → N-Hydroxylated Phenacetin [periplasm] | several | - | - | -
N-Hydroxylated Phenacetin diffusion extracellular to periplasm | N-Hydroxylated Phenacetin [extracellular space] ⇌ N-Hydroxylated Phenacetin [periplasm] | several | - | - | -
O2 transport in via diffusion, periplasmatic | O2 [periplasm] → O2 [cytosol] | several | - | - | -
O2 diffusion extracellular to periplasm | O2 [extracellular space] ⇌ O2 [periplasm] | several | - | - | -
octadecanoate (n-C18:0) diffusion extracellular to periplasm | octadecanoate (n-C18:0) [extracellular space] ⇌ octadecanoate (n-C18:0) [periplasm] | several | - | - | -
Octadecanoate transport via proton symport, periplasmatic | H+ [periplasm] + octadecanoate (n-C18:0) [periplasm] → H+ [cytosol] + octadecanoate (n-C18:0) [cytosol] | several | - | - | -
O-Desmethylepigalantamine Glucuronide diffusion extracellular to periplasm | O-Desmethylepigalantamine Glucuronide [extracellular space] ⇌ O-Desmethylepigalantamine Glucuronide [periplasm] | several | - | - | -
Glucuronate transport in via proton symport O-Desmethylepigalantamine Glucuronide, periplasmatic | H+ [periplasm] + O-Desmethylepigalantamine Glucuronide [periplasm] → H+ [cytosol] + O-Desmethylepigalantamine Glucuronide [cytosol] | several | - | - | -
beta-glucuronidase reaction product export O-Desmethylepigalantamine, periplasmatic | O-Desmethylepigalantamine [cytosol] → O-Desmethylepigalantamine [periplasm] | several | - | - | -
O-Desmethylepigalantamine diffusion extracellular to periplasm | O-Desmethylepigalantamine [extracellular space] ⇌ O-Desmethylepigalantamine [periplasm] | several | - | - | -
O-Desmethylgalantamine Glucuronide diffusion extracellular to periplasm | O-Desmethylgalantamine Glucuronide [extracellular space] ⇌ O-Desmethylgalantamine Glucuronide [periplasm] | several | - | - | -
Glucuronate transport in via proton symport O-Desmethylgalantamine Glucuronide, periplasmatic | H+ [periplasm] + O-Desmethylgalantamine Glucuronide [periplasm] → H+ [cytosol] + O-Desmethylgalantamine Glucuronide [cytosol] | several | - | - | -
beta-glucuronidase reaction product export O-Desmethylgalantamine, periplasmatic | O-Desmethylgalantamine [cytosol] → O-Desmethylgalantamine [periplasm] | several | - | - | -
O-Desmethylgalantamine diffusion extracellular to periplasm | O-Desmethylgalantamine [extracellular space] ⇌ O-Desmethylgalantamine [periplasm] | several | - | - | -
Etravarine Monohydroxylated Glucuronide (M7) diffusion extracellular to periplasm | Etravarine Monohydroxylated Glucuronide (M7) [extracellular space] ⇌ Etravarine Monohydroxylated Glucuronide (M7) [periplasm] | several | - | - | -
Glucuronate transport in via proton symport Etravarine Monohydroxylated Glucuronide (M7), periplasmatic | H+ [periplasm] + Etravarine Monohydroxylated Glucuronide (M7) [periplasm] → H+ [cytosol] + Etravarine Monohydroxylated Glucuronide (M7) [cytosol] | several | - | - | -
beta-glucuronidase reaction product export Etravarine Monohydroxylated (M1  M2  M3), periplasmatic | Etravarine Monohydroxylated (M1, M2, M3) [cytosol] → Etravarine Monohydroxylated (M1, M2, M3) [periplasm] | several | - | - | -
Etravarine Monohydroxylated (M1, M2, M3) diffusion extracellular to periplasm | Etravarine Monohydroxylated (M1, M2, M3) [extracellular space] ⇌ Etravarine Monohydroxylated (M1, M2, M3) [periplasm] | several | - | - | -
Phenobarbital O-Glucuronide diffusion extracellular to periplasm | Phenobarbital O-Glucuronide [extracellular space] ⇌ Phenobarbital O-Glucuronide [periplasm] | several | - | - | -
Glucuronate transport in via proton symport Phenobarbital O-Glucuronide, periplasmatic | H+ [periplasm] + Phenobarbital O-Glucuronide [periplasm] → H+ [cytosol] + Phenobarbital O-Glucuronide [cytosol] | several | - | - | -
beta-glucuronidase reaction product export P-Hydroxyphenobarbital, periplasmatic | P-Hydroxyphenobarbital [cytosol] → P-Hydroxyphenobarbital [periplasm] | several | - | - | -
P-Hydroxyphenobarbital diffusion extracellular to periplasm | P-Hydroxyphenobarbital [extracellular space] ⇌ P-Hydroxyphenobarbital [periplasm] | several | - | - | -
Oxalate secretion by diffusion, periplasmatic | oxalate(2-) [cytosol] → oxalate(2-) [periplasm] | several | - | - | -
oxalate(2-) diffusion extracellular to periplasm | oxalate(2-) [extracellular space] ⇌ oxalate(2-) [periplasm] | several | - | - | -
phenylacetate diffusion extracellular to periplasm | phenylacetate [extracellular space] ⇌ phenylacetate [periplasm] | several | - | - | -
phenylacetate transport in via proton symporter, periplasmatic | H+ [periplasm] + phenylacetate [periplasm] ⇌ H+ [cytosol] + phenylacetate [cytosol] | several | - | - | -
Lead diffusion extracellular to periplasm | Lead [extracellular space] ⇌ Lead [periplasm] | several | - | - | -
Lead (Pb+2) ABC transporter, periplasmatic | ATP [cytosol] + H2O [cytosol] + Lead [cytosol] → ADP [cytosol] + H+ [cytosol] + Lead [periplasm] + phosphate [cytosol] | several | - | - | -
p-Cresol diffusion extracellular to periplasm | p-Cresol [extracellular space] ⇌ p-Cresol [periplasm] | several | - | - | -
p-cresol transport via proton symport, periplasmatic | H+ [periplasm] + p-Cresol [periplasm] ⇌ H+ [cytosol] + p-Cresol [cytosol] | several | - | - | -
Protoheme diffusion extracellular to periplasm | Protoheme [extracellular space] ⇌ Protoheme [periplasm] | several | - | - | -
Heme transport via ABC system, periplasmatic | ATP [cytosol] + H2O [cytosol] + Protoheme [periplasm] → ADP [cytosol] + H+ [cytosol] + Protoheme [cytosol] + phosphate [cytosol] | several | - | - | -
L-phenylalanine diffusion extracellular to periplasm | L-phenylalanine [extracellular space] ⇌ L-phenylalanine [periplasm] | several | - | - | -
L-phenylalanine transport via proton symport, periplasmatic | H+ [periplasm] + L-phenylalanine [periplasm] → H+ [cytosol] + L-phenylalanine [cytosol] | several | - | - | -
Transport of L-Phenylalanine  via Diffusion, periplasmatic | L-phenylalanine [periplasm] ⇌ L-phenylalanine [cytosol] | several | - | - | -
3-(3-Hydroxyphenyl)Propionate Glucuronide diffusion extracellular to periplasm | 3-(3-Hydroxyphenyl)Propionate Glucuronide [extracellular space] ⇌ 3-(3-Hydroxyphenyl)Propionate Glucuronide [periplasm] | several | - | - | -
Glucuronate transport in via proton symport 3-(3-Hydroxyphenyl)Propionate Glucuronide, periplasmatic | H+ [periplasm] + 3-(3-Hydroxyphenyl)Propionate Glucuronide [periplasm] → H+ [cytosol] + 3-(3-Hydroxyphenyl)Propionate Glucuronide [cytosol] | several | - | - | -
beta-glucuronidase reaction product export 3-(3-hydroxyphenyl)propionate, periplasmatic | p-hydroxyphenylpropionic acid [cytosol] → p-hydroxyphenylpropionic acid [periplasm] | several | - | - | -
p-hydroxyphenylpropionic acid diffusion extracellular to periplasm | p-hydroxyphenylpropionic acid [extracellular space] ⇌ p-hydroxyphenylpropionic acid [periplasm] | several | - | - | -
Phenacetin Glucuronide diffusion extracellular to periplasm | Phenacetin Glucuronide [extracellular space] ⇌ Phenacetin Glucuronide [periplasm] | several | - | - | -
Glucuronate transport in via proton symport Phenacetin Glucuronide, periplasmatic | H+ [periplasm] + Phenacetin Glucuronide [periplasm] → H+ [cytosol] + Phenacetin Glucuronide [cytosol] | several | - | - | -
Pimelate diffusion extracellular to periplasm | Pimelate [extracellular space] ⇌ Pimelate [periplasm] | several | - | - | -
pimelate transport via diffusion, reversible, periplasmatic | Pimelate [periplasm] ⇌ Pimelate [cytosol] | several | - | - | -
phosphate transport via ABC system, periplasmatic | ATP [cytosol] + H2O [cytosol] + phosphate [periplasm] → ADP [cytosol] + H+ [cytosol] + 2 phosphate [cytosol] | several | - | - | -
PIt6b irreversible, periplasmatic | H+ [periplasm] + phosphate [periplasm] → H+ [cytosol] + phosphate [cytosol] | several | - | - | -
PIt7ir, periplasmatic | 3 Sodium [periplasm] + phosphate [periplasm] → 3 Sodium [cytosol] + phosphate [cytosol] | several | - | - | -
hydrogenphosphate diffusion extracellular to periplasm | phosphate [extracellular space] ⇌ phosphate [periplasm] | several | - | - | -
(R)-Pantothenate diffusion extracellular to periplasm | (R)-Pantothenate [extracellular space] ⇌ (R)-Pantothenate [periplasm] | several | - | - | -
Pantothenate sodium symporter, periplasmatic | Sodium [periplasm] + (R)-Pantothenate [periplasm] → Sodium [cytosol] + (R)-Pantothenate [cytosol] | several | - | - | -
Propionate transport via proton symport reversible, periplasmatic | H+ [cytosol] + Propionate [cytosol] ⇌ H+ [periplasm] + Propionate [periplasm] | several | - | - | -
propionate diffusion extracellular to periplasm | Propionate [extracellular space] ⇌ Propionate [periplasm] | several | - | - | -
Diphosphate exporter, periplasmatic | Diphosphate [cytosol] → Diphosphate [periplasm] | several | - | - | -
Diphosphate diffusion extracellular to periplasm | Diphosphate [extracellular space] ⇌ Diphosphate [periplasm] | several | - | - | -
Phenylpropanoate diffusion extracellular to periplasm | Phenylpropanoate [extracellular space] ⇌ Phenylpropanoate [periplasm] | several | - | - | -
3-phenylpropionate transport via proton symport, reversible, periplasmatic | H+ [periplasm] + Phenylpropanoate [periplasm] ⇌ H+ [cytosol] + Phenylpropanoate [cytosol] | several | - | - | -
Probenecid Acyl Beta-D-Glucuronide diffusion extracellular to periplasm | Probenecid Acyl Beta-D-Glucuronide [extracellular space] ⇌ Probenecid Acyl Beta-D-Glucuronide [periplasm] | several | - | - | -
Glucuronate transport in via proton symport Probenecid Acyl Beta-D-Glucuronide, periplasmatic | H+ [periplasm] + Probenecid Acyl Beta-D-Glucuronide [periplasm] → H+ [cytosol] + Probenecid Acyl Beta-D-Glucuronide [cytosol] | several | - | - | -
beta-glucuronidase reaction product export Probenecid, periplasmatic | Probenecid [cytosol] → Probenecid [periplasm] | several | - | - | -
Probenecid diffusion extracellular to periplasm | Probenecid [extracellular space] ⇌ Probenecid [periplasm] | several | - | - | -
Prontosil Glucuronide diffusion extracellular to periplasm | Prontosil Glucuronide [extracellular space] ⇌ Prontosil Glucuronide [periplasm] | several | - | - | -
Glucuronate transport in via proton symport Prontosil Glucuronide, periplasmatic | H+ [periplasm] + Prontosil Glucuronide [periplasm] → H+ [cytosol] + Prontosil Glucuronide [cytosol] | several | - | - | -
beta-glucuronidase reaction product export Prontosil, periplasmatic | Prontosil [cytosol] → Prontosil [periplasm] | several | - | - | -
Prontosil diffusion extracellular to periplasm | Prontosil [extracellular space] ⇌ Prontosil [periplasm] | several | - | - | -
Propranolol Glucuronide diffusion extracellular to periplasm | Propranolol Glucuronide [extracellular space] ⇌ Propranolol Glucuronide [periplasm] | several | - | - | -
Glucuronate transport in via proton symport Propranolol Glucuronide, periplasmatic | H+ [periplasm] + Propranolol Glucuronide [periplasm] → H+ [cytosol] + Propranolol Glucuronide [cytosol] | several | - | - | -
beta-glucuronidase reaction product export Propranolol, periplasmatic | Propranolol [cytosol] → Propranolol [periplasm] | several | - | - | -
Propranolol diffusion extracellular to periplasm | Propranolol [extracellular space] ⇌ Propranolol [periplasm] | several | - | - | -
L-proline diffusion extracellular to periplasm | L-proline [extracellular space] ⇌ L-proline [periplasm] | several | - | - | -
Transport of Proline via Pat4, periplasmatic | L-proline [periplasm] ⇌ L-proline [cytosol] | several | - | - | -
L-proline transport via ABC system, periplasmatic | ATP [cytosol] + H2O [cytosol] + L-proline [periplasm] → ADP [cytosol] + H+ [cytosol] + phosphate [cytosol] + L-proline [cytosol] | several | - | - | -
L proline transport in via proton symport, periplasmatic | H+ [periplasm] + L-proline [periplasm] → H+ [cytosol] + L-proline [cytosol] | several | - | - | -
Na+/Proline-L Symporter, periplasmatic | Sodium [periplasm] + L-proline [periplasm] → Sodium [cytosol] + L-proline [cytosol] | several | - | - | -
Paroxetine Mii Glucuronide diffusion extracellular to periplasm | Paroxetine Mii Glucuronide [extracellular space] ⇌ Paroxetine Mii Glucuronide [periplasm] | several | - | - | -
Glucuronate transport in via proton symport Paroxetine Mii Glucuronide, periplasmatic | H+ [periplasm] + Paroxetine Mii Glucuronide [periplasm] → H+ [cytosol] + Paroxetine Mii Glucuronide [cytosol] | several | - | - | -
beta-glucuronidase reaction product export Paroxetine Mii, periplasmatic | Paroxetine Mii [cytosol] → Paroxetine Mii [periplasm] | several | - | - | -
Paroxetine Mii diffusion extracellular to periplasm | Paroxetine Mii [extracellular space] ⇌ Paroxetine Mii [periplasm] | several | - | - | -
Paroxetine Mi Glucuronide diffusion extracellular to periplasm | Paroxetine Mi Glucuronide [extracellular space] ⇌ Paroxetine Mi Glucuronide [periplasm] | several | - | - | -
Glucuronate transport in via proton symport Paroxetine Mi Glucuronide, periplasmatic | H+ [periplasm] + Paroxetine Mi Glucuronide [periplasm] → H+ [cytosol] + Paroxetine Mi Glucuronide [cytosol] | several | - | - | -
beta-glucuronidase reaction product export Paroxetine Mi, periplasmatic | Paroxetine Mi [cytosol] → Paroxetine Mi [periplasm] | several | - | - | -
Paroxetine Mi diffusion extracellular to periplasm | Paroxetine Mi [extracellular space] ⇌ Paroxetine Mi [periplasm] | several | - | - | -
pitavastatin-glucuronide diffusion extracellular to periplasm | pitavastatin-glucuronide [extracellular space] ⇌ pitavastatin-glucuronide [periplasm] | several | - | - | -
Glucuronate transport in via proton symport pitavastatin-glucuronide, periplasmatic | H+ [periplasm] + pitavastatin-glucuronide [periplasm] → H+ [cytosol] + pitavastatin-glucuronide [cytosol] | several | - | - | -
beta-glucuronidase reaction product export pitavastatin, periplasmatic | pitavastatin [cytosol] → pitavastatin [periplasm] | several | - | - | -
pitavastatin diffusion extracellular to periplasm | pitavastatin [extracellular space] ⇌ pitavastatin [periplasm] | several | - | - | -
pravastatin glucuronide diffusion extracellular to periplasm | pravastatin glucuronide [extracellular space] ⇌ pravastatin glucuronide [periplasm] | several | - | - | -
Glucuronate transport in via proton symport pravastatin glucuronide, periplasmatic | H+ [periplasm] + pravastatin glucuronide [periplasm] → H+ [cytosol] + pravastatin glucuronide [cytosol] | several | - | - | -
beta-glucuronidase reaction product export pravastatin, periplasmatic | pravastatin [cytosol] → pravastatin [periplasm] | several | - | - | -
pravastatin diffusion extracellular to periplasm | pravastatin [extracellular space] ⇌ pravastatin [periplasm] | several | - | - | -
Pyridoxamine diffusion extracellular to periplasm | Pyridoxamine [extracellular space] ⇌ Pyridoxamine [periplasm] | several | - | - | -
Pyridoxamine transport via ECF transporter, periplasmatic | ATP [cytosol] + H2O [cytosol] + Pyridoxamine [periplasm] → ADP [cytosol] + H+ [cytosol] + phosphate [cytosol] + Pyridoxamine [cytosol] | several | - | - | -
Pyridoxine diffusion extracellular to periplasm | Pyridoxine [extracellular space] ⇌ Pyridoxine [periplasm] | several | - | - | -
Pyridoxine transport via ECF transporter, periplasmatic | ATP [cytosol] + H2O [cytosol] + Pyridoxine [periplasm] → ADP [cytosol] + H+ [cytosol] + phosphate [cytosol] + Pyridoxine [cytosol] | several | - | - | -
Pyridoxal diffusion extracellular to periplasm | Pyridoxal [extracellular space] ⇌ Pyridoxal [periplasm] | several | - | - | -
Pyridoxal transport via ECF transporter, periplasmatic | ATP [cytosol] + H2O [cytosol] + Pyridoxal [periplasm] → ADP [cytosol] + H+ [cytosol] + phosphate [cytosol] + Pyridoxal [cytosol] | several | - | - | -
Lactam N-Glucuronide Of R406 diffusion extracellular to periplasm | Lactam N-Glucuronide Of R406 [extracellular space] ⇌ Lactam N-Glucuronide Of R406 [periplasm] | several | - | - | -
Glucuronate transport in via proton symport Lactam N-Glucuronide Of R406, periplasmatic | H+ [periplasm] + Lactam N-Glucuronide Of R406 [periplasm] → H+ [cytosol] + Lactam N-Glucuronide Of R406 [cytosol] | several | - | - | -
beta-glucuronidase reaction product export R406, periplasmatic | R406 [cytosol] → R406 [periplasm] | several | - | - | -
R406 diffusion extracellular to periplasm | R406 [extracellular space] ⇌ R406 [periplasm] | several | - | - | -
Glucuronide R529 diffusion extracellular to periplasm | Glucuronide R529 [extracellular space] ⇌ Glucuronide R529 [periplasm] | several | - | - | -
Glucuronate transport in via proton symport Glucuronide R529, periplasmatic | H+ [periplasm] + Glucuronide R529 [periplasm] → H+ [cytosol] + Glucuronide R529 [cytosol] | several | - | - | -
beta-glucuronidase reaction product export R529, periplasmatic | R529 [cytosol] → R529 [periplasm] | several | - | - | -
R529 diffusion extracellular to periplasm | R529 [extracellular space] ⇌ R529 [periplasm] | several | - | - | -
R788 (Fostamatinib) diffusion extracellular to periplasm | R788 (Fostamatinib) [extracellular space] ⇌ R788 (Fostamatinib) [periplasm] | several | - | - | -
regorafenib-N-?î?Ö-glucuronide diffusion extracellular to periplasm | regorafenib-N-ß-glucuronide [extracellular space] ⇌ regorafenib-N-ß-glucuronide [periplasm] | several | - | - | -
Glucuronate transport in via proton symport regorafenib-glucuronide, periplasmatic | H+ [periplasm] + regorafenib-N-ß-glucuronide [periplasm] → H+ [cytosol] + regorafenib-N-ß-glucuronide [cytosol] | several | - | - | -
beta-glucuronidase reaction product export regorafenib, periplasmatic | Regorafenib [cytosol] → Regorafenib [periplasm] | several | - | - | -
Regorafenib diffusion extracellular to periplasm | Regorafenib [extracellular space] ⇌ Regorafenib [periplasm] | several | - | - | -
Repaglinide Acyl-Beta-D-Glucuronide diffusion extracellular to periplasm | Repaglinide Acyl-Beta-D-Glucuronide [extracellular space] ⇌ Repaglinide Acyl-Beta-D-Glucuronide [periplasm] | several | - | - | -
Glucuronate transport in via proton symport Repaglinide Acyl-Beta-D-Glucuronide, periplasmatic | H+ [periplasm] + Repaglinide Acyl-Beta-D-Glucuronide [periplasm] → H+ [cytosol] + Repaglinide Acyl-Beta-D-Glucuronide [cytosol] | several | - | - | -
beta-glucuronidase reaction product export Repaglinide, periplasmatic | Repaglinide [cytosol] → Repaglinide [periplasm] | several | - | - | -
Repaglinide diffusion extracellular to periplasm | Repaglinide [extracellular space] ⇌ Repaglinide [periplasm] | several | - | - | -
Riboflavin diffusion extracellular to periplasm | Riboflavin [extracellular space] ⇌ Riboflavin [periplasm] | several | - | - | -
riboflavin transport in via proton symport reversible, periplasmatic | H+ [periplasm] + Riboflavin [periplasm] ⇌ H+ [cytosol] + Riboflavin [cytosol] | several | - | - | -
D-ribose diffusion extracellular to periplasm | D-ribose [extracellular space] ⇌ D-ribose [periplasm] | several | - | - | -
D-ribose transport via ABC system, periplasmatic | ATP [cytosol] + H2O [cytosol] + D-ribose [periplasm] → ADP [cytosol] + H+ [cytosol] + phosphate [cytosol] + D-ribose [cytosol] | several | 3.6.3.17 | - | -
D-ribose transport out via ABC system, periplasmatic | ATP [cytosol] + H2O [cytosol] + D-ribose [cytosol] → ADP [cytosol] + H+ [cytosol] + phosphate [cytosol] + D-ribose [periplasm] | several | - | - | -
L-Rhamnose diffusion extracellular to periplasm | L-Rhamnose [extracellular space] ⇌ L-Rhamnose [periplasm] | several | - | - | -
L-rhamnose transport via proton symport, periplasmatic | H+ [periplasm] + L-Rhamnose [periplasm] ⇌ H+ [cytosol] + L-Rhamnose [cytosol] | several | - | - | -
SKF 104557 Carbamyl Glucuronide diffusion extracellular to periplasm | SKF 104557 Carbamyl Glucuronide [extracellular space] ⇌ SKF 104557 Carbamyl Glucuronide [periplasm] | several | - | - | -
Glucuronate transport in via proton symport SKF 104557 Carbamyl Glucuronide, periplasmatic | H+ [periplasm] + SKF 104557 Carbamyl Glucuronide [periplasm] → H+ [cytosol] + SKF 104557 Carbamyl Glucuronide [cytosol] | several | - | - | -
beta-glucuronidase reaction product export SKF 104557  (N-Despropyl Ropinirole), periplasmatic | SKF 104557 (N-Despropyl Ropinirole) [cytosol] → SKF 104557 (N-Despropyl Ropinirole) [periplasm] | several | - | - | -
SKF 104557  (N-Despropyl Ropinirole) diffusion extracellular to periplasm | SKF 104557 (N-Despropyl Ropinirole) [extracellular space] ⇌ SKF 104557 (N-Despropyl Ropinirole) [periplasm] | several | - | - | -
SKF 96990 Glucuronide diffusion extracellular to periplasm | SKF 96990 Glucuronide [extracellular space] ⇌ SKF 96990 Glucuronide [periplasm] | several | - | - | -
Glucuronate transport in via proton symport SKF 96990 Glucuronide, periplasmatic | H+ [periplasm] + SKF 96990 Glucuronide [periplasm] → H+ [cytosol] + SKF 96990 Glucuronide [cytosol] | several | - | - | -
beta-glucuronidase reaction product export SKF 96990, periplasmatic | SKF 96990 [cytosol] → SKF 96990 [periplasm] | several | - | - | -
SKF 96990 diffusion extracellular to periplasm | SKF 96990 [extracellular space] ⇌ SKF 96990 [periplasm] | several | - | - | -
SKF 89124 Glucuronide diffusion extracellular to periplasm | SKF 89124 Glucuronide [extracellular space] ⇌ SKF 89124 Glucuronide [periplasm] | several | - | - | -
Glucuronate transport in via proton symport SKF 89124 Glucuronide, periplasmatic | H+ [periplasm] + SKF 89124 Glucuronide [periplasm] → H+ [cytosol] + SKF 89124 Glucuronide [cytosol] | several | - | - | -
beta-glucuronidase reaction product export Hydroxy Ropinirole, periplasmatic | Hydroxy Ropinirole [cytosol] → Hydroxy Ropinirole [periplasm] | several | - | - | -
Hydroxy Ropinirole diffusion extracellular to periplasm | Hydroxy Ropinirole [extracellular space] ⇌ Hydroxy Ropinirole [periplasm] | several | - | - | -
rosuvastatin-glucuronide diffusion extracellular to periplasm | rosuvastatin-glucuronide [extracellular space] ⇌ rosuvastatin-glucuronide [periplasm] | several | - | - | -
Glucuronate transport in via proton symport rosuvastatin-glucuronide, periplasmatic | H+ [periplasm] + rosuvastatin-glucuronide [periplasm] → H+ [cytosol] + rosuvastatin-glucuronide [cytosol] | several | - | - | -
beta-glucuronidase reaction product export rosuvastatin, periplasmatic | rosuvastatin [cytosol] → rosuvastatin [periplasm] | several | - | - | -
rosuvastatin diffusion extracellular to periplasm | rosuvastatin [extracellular space] ⇌ rosuvastatin [periplasm] | several | - | - | -
R-6-Hydroxywarfarin Glucuronate diffusion extracellular to periplasm | R-6-Hydroxywarfarin Glucuronate [extracellular space] ⇌ R-6-Hydroxywarfarin Glucuronate [periplasm] | several | - | - | -
Glucuronate transport in via proton symport R-6-Hydroxywarfarin Glucuronate, periplasmatic | R-6-Hydroxywarfarin Glucuronate [periplasm] + H+ [periplasm] → R-6-Hydroxywarfarin Glucuronate [cytosol] + H+ [cytosol] | several | - | - | -
beta-glucuronidase reaction product export R-6-Hydroxywarfarin, periplasmatic | R-6-Hydroxywarfarin [cytosol] → R-6-Hydroxywarfarin [periplasm] | several | - | - | -
R-6-Hydroxywarfarin diffusion extracellular to periplasm | R-6-Hydroxywarfarin [extracellular space] ⇌ R-6-Hydroxywarfarin [periplasm] | several | - | - | -
R-7-Hydroxy Warfarin Glucuronate diffusion extracellular to periplasm | R-7-Hydroxy Warfarin Glucuronate [extracellular space] ⇌ R-7-Hydroxy Warfarin Glucuronate [periplasm] | several | - | - | -
Glucuronate transport in via proton symport R-7-Hydroxy Warfarin Glucuronate, periplasmatic | R-7-Hydroxy Warfarin Glucuronate [periplasm] + H+ [periplasm] → R-7-Hydroxy Warfarin Glucuronate [cytosol] + H+ [cytosol] | several | - | - | -
beta-glucuronidase reaction product export R-7-Hydroxywarfarin, periplasmatic | R-7-Hydroxywarfarin [cytosol] → R-7-Hydroxywarfarin [periplasm] | several | - | - | -
R-7-Hydroxywarfarin diffusion extracellular to periplasm | R-7-Hydroxywarfarin [extracellular space] ⇌ R-7-Hydroxywarfarin [periplasm] | several | - | - | -
R-8-Hydroxywarfarin Glucuronate diffusion extracellular to periplasm | R-8-Hydroxywarfarin Glucuronate [extracellular space] ⇌ R-8-Hydroxywarfarin Glucuronate [periplasm] | several | - | - | -
Glucuronate transport in via proton symport R-8-Hydroxywarfarin Glucuronate, periplasmatic | R-8-Hydroxywarfarin Glucuronate [periplasm] + H+ [periplasm] → R-8-Hydroxywarfarin Glucuronate [cytosol] + H+ [cytosol] | several | - | - | -
beta-glucuronidase reaction product export R-8-Hydroxywarfarin, periplasmatic | R-8-Hydroxywarfarin [cytosol] → R-8-Hydroxywarfarin [periplasm] | several | - | - | -
R-8-Hydroxywarfarin diffusion extracellular to periplasm | R-8-Hydroxywarfarin [extracellular space] ⇌ R-8-Hydroxywarfarin [periplasm] | several | - | - | -
Salicin diffusion extracellular to periplasm | Salicin [extracellular space] ⇌ Salicin [periplasm] | several | - | - | -
salicin transport via PEP:Pyr PTS, periplasmatic | Phosphoenolpyruvate [cytosol] + Salicin [periplasm] → Pyruvate [cytosol] + Salicin 6-phosphate [cytosol] | several | - | - | -
D-glucitol diffusion extracellular to periplasm | D-glucitol [extracellular space] ⇌ D-glucitol [periplasm] | several | - | - | -
D sorbitol transport via PEPPyr PTS, periplasmatic | Phosphoenolpyruvate [cytosol] + D-glucitol [periplasm] → Pyruvate [cytosol] + D-Sorbitol 6-phosphate [cytosol] | several | - | - | -
beta-glucuronidase reaction product export Sb-611855 (Intermediate Of M3), periplasmatic | Sb-611855 (Intermediate Of M3) [cytosol] → Sb-611855 (Intermediate Of M3) [periplasm] | several | - | - | -
Sb-611855 (Intermediate Of M3) diffusion extracellular to periplasm | Sb-611855 (Intermediate Of M3) [extracellular space] ⇌ Sb-611855 (Intermediate Of M3) [periplasm] | several | - | - | -
beta-glucuronidase reaction product export Sb_Y (Intermediate Of M4), periplasmatic | Sb_Y (Intermediate Of M4) [cytosol] → Sb_Y (Intermediate Of M4) [periplasm] | several | - | - | -
Sb_Y (Intermediate Of M4) diffusion extracellular to periplasm | Sb_Y (Intermediate Of M4) [extracellular space] ⇌ Sb_Y (Intermediate Of M4) [periplasm] | several | - | - | -
SCH 488128 diffusion extracellular to periplasm | SCH 488128 [extracellular space] ⇌ SCH 488128 [periplasm] | several | - | - | -
Glucuronate transport in via proton symport SCH 488128, periplasmatic | H+ [periplasm] + SCH 488128 [periplasm] → H+ [cytosol] + SCH 488128 [cytosol] | several | - | - | -